Pathway: Nicotinate and nicotinamide metabolism - Streptococcus pneumoniae INV104 (serotype 1)
KEGG pathway sni00760
Organism: Streptococcus pneumoniae INV104 (serotype 1) (Prokaryotes > Bacteria > Bacilli > Streptococcus)
Projected from a reference pathway through KEGG orthologs, so not all of it need apply to this organism.
Class: Metabolism > Metabolism of cofactors and vitamins

NAD biosynthesis, aspartate => quinolinate => NAD (module M00115, partly present):
Step 1: L-Aspartate => Iminoaspartate. Reaction R00481 or R07410 or R07407. No gene is listed for this step.
Step 2: Iminoaspartate => Quinolinate. Reaction R04292. No gene is listed for this step.
Step 3: Quinolinate => Nicotinate D-ribonucleotide. Nicotinate D-ribonucleotide + Diphosphate + CO2 <=> Quinolinate + 5-Phospho-alpha-D-ribose 1-diphosphate (R03348, EC 2.4.2.19). Catalysed by nicotinate-nucleotide pyrophosphorylase (carboxylating): nadC (INV104_17350).
Step 4: Nicotinate D-ribonucleotide <=> Deamino-NAD+. ATP + Nicotinate D-ribonucleotide <=> Diphosphate + Deamino-NAD+ (R03005, EC 2.7.7.18). Catalysed by nicotinate-nucleotide adenylyltransferase: INV104_14900.
Step 5: Deamino-NAD+ => NAD+. ATP + Deamino-NAD+ + Ammonia <=> AMP + Diphosphate + NAD+ (R00189, EC 6.3.1.5). Catalysed by NAD+ synthase: nadE (INV104_12120).

Further reactions:
  Nicotinate D-ribonucleotide <=> Nicotinate. Nicotinate D-ribonucleotide + Diphosphate + ADP + Orthophosphate <=> Nicotinate + 5-Phospho-alpha-D-ribose 1-diphosphate + ATP + H2O + H+ (R01724, EC 6.3.4.21). Catalysed by nicotinate phosphoribosyltransferase: INV104_12130.
  Nicotinate D-ribonucleoside <=> Nicotinate. Nicotinate D-ribonucleoside + Orthophosphate <=> Nicotinate + alpha-D-Ribose 1-phosphate + H+ (R02295, EC 2.4.2.1). Catalysed by purine-nucleoside phosphorylase: punA (INV104_06890); purine-nucleoside phosphorylase: deoD (INV104_06910).
  Nicotinamide D-ribonucleotide <=> NAD+. ATP + Nicotinamide D-ribonucleotide <=> Diphosphate + NAD+ (R00137, EC 2.7.7.18). Catalysed by nicotinate-nucleotide adenylyltransferase: INV104_14900.
  NAD+ => NADP+. ATP + NAD+ <=> ADP + NADP+ (R00104, EC 2.7.1.23). Catalysed by NAD+ kinase: ppnK (INV104_09500).
  Nicotinamide-beta-riboside <=> Nicotinamide. Nicotinamide-beta-riboside + Orthophosphate <=> Nicotinamide + alpha-D-Ribose 1-phosphate (R02294, EC 2.4.2.1). Catalysed by purine-nucleoside phosphorylase: punA; purine-nucleoside phosphorylase: deoD.
